One subsystem of Lactobacillus sp. HMSC077C11 (Tjmoutinho/Lactobacillus), a genome-scale metabolic model of Lactobacillus sp. HMSC077C11: 4 reactions and 4 genes.
The model file names no subsystems; reactions are grouped by the subsystem or pathway that their identifiers have in BiGG, VMH, KEGG or MetaCyc, so a group may be only a fragment of its pathway.

1. beta-D-Galactosyl-1,4-beta-D-glucosylceramide galactohydrolase, EC 3.2.1.23
   H2O + LacCer <=> Galactose + Glucocerebroside  (cytosol)
   Genes: 1715170_._3_._peg_._2372

2. beta-D-Galactosyl-1,4-beta-D-glucosylceramide galactohydrolase, EC 3.2.1.23
   H2O + LacCer <=> beta D-Galactose + Glucocerebroside  (cytosol)
   Genes: 1715170_._3_._peg_._2372

3. Sphingomyelin cholinephosphohydrolase, EC 3.1.4.12
   H2O + Sphingomyelin <=> H+ + Ceramide + Phosphocholine  (cytosol)
   Genes: 1715170_._3_._peg_._1520

4. Acylneuraminyl hydrolase, EC 3.2.1.18
   Neu5Ac + Cerebroside <=> H2O + GM4  (cytosol)
   Genes: 1715170_._3_._peg_._2850 or 1715170_._3_._peg_._497

Genes: 1715170_._3_._peg_._2372, 1715170_._3_._peg_._1520, 1715170_._3_._peg_._2850, 1715170_._3_._peg_._497

Subsystem: Sphingolipid metabolism